Tropane, piperidine and pyridine alkaloid biosynthesis in Alicycliphilus denitrificans (strain DSM 14773 / CIP 107495 / K601)
Subsystem of Path2Models BMID000000141259, a genome-scale metabolic model of Alicycliphilus denitrificans (strain DSM 14773 / CIP 107495 / K601). It holds 5 reactions and 13 genes.
The model assigns no subsystems; reactions are grouped by the KEGG pathway of their KEGG reaction, so a group may be only a fragment of its pathway. Arrows are two-way because the pipeline did not curate directions.

1. L-Phenylalanine:2-oxoglutarate aminotransferase (MNXR32168_i), EC 2.6.1.1, 2.6.1.24, 2.6.1.42, 2.6.1.5, 2.6.1.57, 2.6.1.58, 2.6.1.60, 2.6.1.7, 2.6.1.9
   2-oxoglutarate + L-phenylalanine <-> keto-phenylpyruvate + L-glutamate  (intracellular)
   Genes: Alide2_2394 or Alide2_0833 or Alide2_1202 or Alide2_3677 or Alide2_3161 or MetaCyc_GHU6_1186_MONOMER or MetaCyc_GHU6_2283_MONOMER or MetaCyc_GHU6_2423_MONOMER or MetaCyc_GHU6_3196_MONOMER or MetaCyc_GHU6_1223_MONOMER or MetaCyc_GHU6_2364_MONOMER

2. L-phenylalanine:pyruvate aminotransferase (MNXR8072_i), EC 2.6.1.58
   pyruvate + L-phenylalanine <-> keto-phenylpyruvate + L-alanine zwitterion  (intracellular)
   Genes: Alide2_0833 or Alide2_1202 or Alide2_2394 or Alide2_3161 or Alide2_3677

3. L-lysine carboxy-lyase (cadaverine-forming) (MNXR3346_i), EC 4.1.1.18
   H(+) + L-lysinium(1+) <-> CO(2) + cadaverine  (intracellular)
   Genes: MetaCyc_GHU6_3077_MONOMER

4. L-Lysine:NAD+ 6-oxidoreductase (deaminating) (MNXR7284_i), EC 1.4.1.18
   H2O + L-lysinium(1+) + NAD(+) <-> H(+) + NADH(2-) + NH4(+) + allysine zwitterion  (intracellular)
   Genes: MetaCyc_GHU6_2505_MONOMER

5. (S)-2-Amino-6-oxohexanoate hydro-lyase (spontaneous) (MNXR317_i), EC 1.4.1.18
   H(+) + H2O + L-1-piperideine-6-carboxylate <-> allysine zwitterion  (intracellular)

Genes: Alide2_2394, Alide2_0833, Alide2_1202, Alide2_3677, Alide2_3161, MetaCyc_GHU6_1186_MONOMER, MetaCyc_GHU6_2283_MONOMER, MetaCyc_GHU6_2423_MONOMER, MetaCyc_GHU6_3196_MONOMER, MetaCyc_GHU6_1223_MONOMER, MetaCyc_GHU6_2364_MONOMER, MetaCyc_GHU6_3077_MONOMER, MetaCyc_GHU6_2505_MONOMER